Terpenoid backbone biosynthesis in an organism or community that the file does not name
Subsystem of allOutput (diCenzo-GC/S_meliloti_pSymA_swapping), a genome-scale metabolic model of an organism or community that the file does not name. It holds 12 reactions and 6 genes.
The model file names no subsystems; reactions are grouped by the subsystem or pathway that their identifiers have in BiGG, VMH, KEGG or MetaCyc, so a group may be only a fragment of its pathway.

1. CTP: 2-C-Methyl-D-erythritol 4-phosphate cytidylyltransferase (rxn03907_c0), EC 2.7.7.60
   CTP + 2-C-methyl-D-erythritol4-phosphate <-> PPi + 4--cytidine5-diphospho-2-C-methyl-D-erythritol  (cytosol)
   Genes: Annotated_BL225C.CDS.8226

2. ATP: 4-(Cytidine 5'-diphospho)-2-C-methyl-D-erythritol (rxn03908_c0), EC 2.7.1.148
   ATP + 4--cytidine5-diphospho-2-C-methyl-D-erythritol <-> ADP + 2-phospho-4--cytidine5-diphospho-2-C-methyl-D-erythritol  (cytosol)
   Genes: Annotated_BL225C.CDS.7601

3. 2-Phospho-4-(cytidine 5'-diphospho)-2-C-methyl-D-erythritol (rxn03910_c0), EC 4.6.1.12
   2-phospho-4--cytidine5-diphospho-2-C-methyl-D-erythritol <-> CMP + 2-C-methyl-D-erythritol2-4-cyclodiphosphate  (cytosol)
   Genes: Annotated_BL225C.CDS.8226

4. 1-Deoxy-D-xylulose-5-phosphate isomeroreductase (rxn03958_c0), EC 1.1.1.267
   NADP + 2-C-methyl-D-erythritol4-phosphate <-> NADPH + H+ + 1-deoxy-D-xylulose5-phosphate  (cytosol)
   Genes: Annotated_BL225C.CDS.9950

5. isopentenyl-diphosphate:NAD(P)+ oxidoreductase (rxn04113_c0), EC 1.17.1.2
   NADPH + H+ + 1-Hydroxy-2-methyl-2-butenyl 4-diphosphate -> NADP + H2O + Isopentenyldiphosphate  (cytosol)
   Genes: Annotated_BL225C.CDS.7670

6. Undecaprenyl diphosphate synthase (rxn09345_c0), EC 2.5.1.31
   8 Isopentenyldiphosphate + Farnesyldiphosphate -> 8 PPi + Bactoprenyl diphosphate  (cytosol)
   Genes: Annotated_BL225C.CDS.8271

7. Hexaprenyl-pyrophosphate-synthase (rxn13477_c0), EC 2.5.1.83
   3 Isopentenyldiphosphate + Farnesyldiphosphate -> 3 PPi + all-trans-Hexaprenyl diphosphate  (cytosol)
   Genes: unknown gene

8. Dimethylallyl-diphosphate:isopentenyl-diphosphate (rxn01213_c0), EC 2.5.1.1
   Isopentenyldiphosphate + DMAPP -> PPi + Geranyldiphosphate  (cytosol)
   Genes: Annotated_BL225C.CDS.10174

9. Geranyl-diphosphate:isopentenyl-diphosphate geranyltrans-transferase (rxn01466_c0), EC 2.5.1.10
   Isopentenyldiphosphate + Geranyldiphosphate -> PPi + Farnesyldiphosphate  (cytosol)
   Genes: Annotated_BL225C.CDS.10174

10. dimethyallyl diphosphate:NADP+ oxidoreductase (rxn04996_c0), EC 1.17.1.2
   NADPH + H+ + 1-Hydroxy-2-methyl-2-butenyl 4-diphosphate -> NADP + H2O + DMAPP  (cytosol)
   Genes: Annotated_BL225C.CDS.7670

11. 1-hydroxy-2-methyl-2-(E)-butenyl 4-diphosphate reductase (dmpp) (rxn08352_c0), EC 1.17.1.2
   NADH + H+ + 1-Hydroxy-2-methyl-2-butenyl 4-diphosphate -> NAD + H2O + DMAPP  (cytosol)
   Genes: Annotated_BL225C.CDS.7670

12. 1-hydroxy-2-methyl-2-(E)-butenyl 4-diphosphate reductase (ipdp) (rxn08756_c0), EC 1.17.1.2
   NADH + H+ + 1-Hydroxy-2-methyl-2-butenyl 4-diphosphate -> NAD + H2O + Isopentenyldiphosphate  (cytosol)
   Genes: Annotated_BL225C.CDS.7670

Genes: Annotated_BL225C.CDS.8271, Annotated_BL225C.CDS.10174, Annotated_BL225C.CDS.8226, Annotated_BL225C.CDS.7601, Annotated_BL225C.CDS.9950, Annotated_BL225C.CDS.7670